One subsystem of Thermotoga maritima MSB8 (matthiaskoenig/cy3sbml), a genome-scale metabolic model of Thermotoga maritima MSB8: 4 reactions.
The model file names no subsystems; reactions are grouped by the subsystem or pathway that their identifiers have in BiGG, VMH, KEGG or MetaCyc, so a group may be only a fragment of its pathway.

reaction | equation | compartment | EC | gene rule | PMID
aldose 1-epimerase (galactose) | beta D-Galactose -> D-Galactose | cytosol | 5.1.3.3 | - | -
R galactose 1 phosphate - uridylyltransferase | alpha-D-Galactose 1-phosphate + UTP + H+ <-> Diphosphate + UDPgalactose | cytosol | 2.7.7.10, 2.7.7.64 | - | -
beta-glucuronidase (tryptophanyl) | H2O + tryptophanyl-beta-D-glucuronide -> D-Glucuronate + H+ + L-Tryptophan | cytosol | - | - | -
glucuronosyltransferase (tryptophanyl) | UDP-D-glucuronate + L-Tryptophan <-> UDP + tryptophanyl-beta-D-glucuronide | cytosol | - | - | -

Subsystem: Galactose metabolism